Aromatic Compounds Degradation, Toluene Pathway in an organism or community that the file does not name
Subsystem of 8209 (SBRG/Pseudomonas_putida_GEMs), a genome-scale metabolic model of an organism or community that the file does not name. It holds 25 reactions and 16 genes.
The model file names no subsystems; reactions are grouped by the subsystem or pathway that their identifiers have in BiGG, VMH, KEGG or MetaCyc, so a group may be only a fragment of its pathway.

- Catechol + O2 -> 2-Hydroxymuconate semialdehyde in the cytosol. catechol 2 3 dioxygenase (EC 1.13.11.2), encoded by pWW0_097.
- 2-Hydroxymuconate semialdehyde + H2O + NAD+ -> 2-Hydroxymuconate + 3 H+ + NADH in the cytosol. 2 Hydroxymuconate semialdehyde (EC 1.2.1.85), encoded by pWW0_096.
- 2-Hydroxymuconate <-> 4-oxalocrotonate in the cytosol. 4 oxalocrotonate tautomerase (EC 5.3.2.6), encoded by pWW0_090 or PP_2504.
- H+ + 4-oxalocrotonate -> CO2 + 2-Oxopent-4-enoate in the cytosol. 4 oxalocrotonate decarboxylase, encoded by pWW0_091.
- 2-Hydroxymuconate semialdehyde + H2O -> Formate + 2 H+ + 2-Oxopent-4-enoate in the cytosol. 2 hydroxymuconic semi aldehyde (EC 3.7.1.9), encoded by pWW0_095.
- H+ + M-Xylene + NADH + O2 -> 3-methylbenzyl alcohol + H2O + NAD+ in the cytosol. toluene monooxygenase pWW0 (EC 1.14.13.-, 1.14.13.), encoded by pWW0_129 and pWW0_130.
- 3-methylbenzyl alcohol + NAD+ -> 3-Methylbenzaldehyde + H+ + NADH in the cytosol. Benzyl alcohol dehydrogenase (EC 1.1.1.90), encoded by pWW0_128.
- 3-Methylbenzaldehyde + H2O + NAD+ -> 2 H+ + M-toluate + NADH in the cytosol. Benzaldehyde dehydrogenase (EC 1.2.1.7), encoded by pWW0_131.
- H+ + M-toluate + NADH + O2 -> 1,2-Dihydroxy-3-methylcyclohexa-3,5-dienecarboxylate + NAD+ in the cytosol. benzoate 1 2 dioxygenase (EC 1.14.12.10), encoded by pWW0_102 and pWW0_101 and pWW0_100.
- 1,2-Dihydroxy-3-methylcyclohexa-3,5-dienecarboxylate + NAD+ -> 3-Methylcatechol + CO2 + NADH in the cytosol. 1 2 dihydrodihydroxybenzoate dehydrogenase (EC 1.3.1.-), encoded by pWW0_099.
- 3-Methylcatechol + O2 -> 2-Hydroxy-6-keto-2,4-heptadienoate + H+ in the cytosol. catechol 2 3 dioxygenase m xylene (EC 1.13.11.2), encoded by pWW0_097.
- 2-Hydroxy-6-keto-2,4-heptadienoate + H2O -> Acetate + 2-Hydroxy-2,4-pentadienoate + H+ in the cytosol. 2 hydroxymuconic semi aldehyde m xylene (EC 3.7.1, 3.7.1.-), encoded by pWW0_095.
- H+ + NADH + O2 + P-methyltoluene -> 4-methylbenzyl alcohol + H2O + NAD+ in the cytosol. toluene monooxygenase pWW0 (EC 1.14.13.-, 1.14.13.), encoded by pWW0_129 and pWW0_130.
- 4-methylbenzyl alcohol + NAD+ -> P-methylbenzaldehyde + H+ + NADH in the cytosol. Benzyl alcohol dehydrogenase (EC 1.1.1.90), encoded by pWW0_128.
- P-methylbenzaldehyde + H2O + NAD+ -> 2 H+ + NADH + P-toluate in the cytosol. Benzaldehyde dehydrogenase (EC 1.2.1.7), encoded by pWW0_131.
- H+ + NADH + O2 + P-toluate -> Cis-1,2-Dihydroxy-4-methylcyclohexa-3,5-diene-1-carboxylate + NAD+ in the cytosol. benzoate 1 2 dioxygenase (EC 1.14.12.10), encoded by pWW0_102 and pWW0_101 and pWW0_100.
- Cis-1,2-Dihydroxy-4-methylcyclohexa-3,5-diene-1-carboxylate + NAD+ -> 4-Methylcatechol + CO2 + NADH in the cytosol. 1 2 dihydrodihydroxybenzoate dehydrogenase (EC 1.3.1.67), encoded by pWW0_099.
- 4-Methylcatechol + O2 -> H+ + 2-Hydroxy-5-methyl-cis,cis-muconic semialdehyde in the cytosol. catechol 2 3 dioxygenase (EC 1.13.11.2), encoded by pWW0_097.
- H2O + 2-Hydroxy-5-methyl-cis,cis-muconic semialdehyde + NAD+ -> 2 H+ + 2-Hydroxy-5-methyl-cis,cis-muconate + NADH in the cytosol. 2 Hydroxymuconate semialdehyde (EC 1.2.1.32), encoded by pWW0_096.
- 2-Hydroxy-5-methyl-cis,cis-muconate <-> 2-oxo-5-methyl-cis-muconate in the cytosol. 4 oxalocrotonate tautomerase pXylene (EC 5.3.2.6), encoded by pWW0_090 or PP_2504.
- 2-oxo-5-methyl-cis-muconate + H+ -> 2-Hydroxy-cis-hex-2,4-dienoate + CO2 in the cytosol. 4 oxalocrotonate decarboxylase p xylene (EC 4.1.1.77), encoded by pWW0_091.
- 2-Hydroxy-cis-hex-2,4-dienoate + H2O -> 4-Hydroxy-2-oxohexanoic acid in the cytosol. 2 oxopent 4 enoate hydratase p xylene (EC 4.2.1.80), encoded by pWW0_094.
- 4-Hydroxy-2-oxohexanoic acid -> Propanal + Pyruvate in the cytosol. 4 hydroxy 2 oxopentanoate aldolase p xylene (EC 4.1.2, 4.1.2.n4, 4.1.3.39), encoded by pWW0_092.
- H2O + 2-Hydroxy-5-methyl-cis,cis-muconic semialdehyde -> 2-Hydroxy-cis-hex-2,4-dienoate + Formate + H+ in the cytosol. 2 hydroxymuconic semi aldehyde p xylene (EC 3.7.1.9), encoded by pWW0_095.
- H+ + NADH + O2 + Toluene -> Benzyl alcohol + H2O + NAD+ in the cytosol. toluene monooxygenase pWW0 (EC 1.14.13, 1.14.13.), encoded by pWW0_129 and pWW0_130.